Styrene degradation in an organism or community that the file does not name
Subsystem of 1496.5999.PATRIC.KEGGprot.bhi (csbl/cdifficile_diet_interactions), a genome-scale metabolic model of an organism or community that the file does not name. It holds 3 reactions and 6 genes.
The model file names no subsystems; reactions are grouped by the subsystem or pathway that their identifiers have in BiGG, VMH, KEGG or MetaCyc, so a group may be only a fragment of its pathway.
Identifiers like pnp:IJ22_48610 are KEGG genes, often of other species, which seem to stand in for this genome's matching genes.

1. 2-Hydroxy-6-oxoocta-2,4,7-trienoate formylhydrolase, EC 3.7.1.9
   2-Hydroxy-6-oxoocta-2,4,7-trienoate + H2O => Acrylate + Oxopent-4-enoate + H+  (cytosol)
   Genes: pnp:IJ22_48610

2. Acrylamidase, EC 3.5.1.4
   Acrylamide + H2O => NH3 + Acrylate  (cytosol)
   Genes: fbt:D770_25305 or vei:Veis_0353 or lagg:B0E33_10030

3. NIT2 (NITRILASE 2), EC 3.5.5.1
   NH3 + PACT => Benzyl cyanide + 2 H2O + H+  (cytosol)
   Genes: cdf:CD630_28420 or lrs:PX52LOC_04805